Reactions with no subsystem in Homo sapiens (part 7 of 12)
Subsystem of Generic genome-scale metabolic model of Homo sapiens (vttresearch/Comp2GPR), a genome-scale metabolic model of Homo sapiens. It holds 1522 reactions and 1065 genes.

reaction | equation | compartment | EC | gene rule | PMID
MAR02503: very-long-chain enoyl-CoA reductase | 2-trans-9,12,15,18,21-all-cis-tetracosahexaenoyl-CoA + H+ + NADPH -> (9Z,12Z,15Z,18Z,21Z)-tetracosapentaenoyl-CoA + NADP+ | cytosol | 1.3.1.93 | TECR or TECRL | 10970790, 10970790
MAR00527: glycerol-3-phosphate acyltransferase ((9Z,12Z,15Z,18Z,21Z)...) | (9Z,12Z,15Z,18Z,21Z)-tetracosapentaenoyl-CoA + sn-glycerol-3-phosphate -> 1-acylglycerol-3P-9,12,15,18,21-tetra + CoA | cytosol | 2.3.1.15 | GPAM or GPAT3 or GPAT4 or GPAT2 | 12573444, 17170135, 17389595
MAR02510: acyl-CoA oxidase ((6Z,9Z,12Z,15Z,18Z,21Z)-tetracosahexaenoyl-CoA) | (6Z,9Z,12Z,15Z,18Z,21Z)-tetracosahexaenoyl-CoA + FAD -> delta2-THA-CoA + FADH2 | peroxisome | 1.3.3.6 | ACOX3 or ACOX1 | 11734209, 11734209
MAR02511: enoyl-CoA hydratase (delta2-THA-CoA) | delta2-THA-CoA + H2O -> 3-hydroxy-THA-CoA | peroxisome | 4.2.1.17 | HADHA and EHHADH and ECI1 and ECI2 | 11734209, 11734209
MAR02512: 3-hydroxyacyl-CoA dehydrogenase (3-hydroxy-THA-CoA) | 3-hydroxy-THA-CoA + NAD+ -> 3-keto-THA-CoA + H+ + NADH | peroxisome | 1.1.1.35, 1.1.1.211 | ACAA1 and EHHADH and HSD17B4 | 11734209, 11734209
MAR02529: Dihydrolipoyl Dehydrogenase | H+ + H2O2 + thiocyanate <-> H2O + hypothiocyanite | extracellular | 1.8.1.4 | LPO | 11013238, 9665099
MAR02531: Dihydrolipoyl Dehydrogenase | H+ + H2O2 + thiocyanate <-> H2O + hypothiocyanite | lysosome | 1.8.1.4 | MPO or PRDX6 | 11013238, 9665099
MAR02546: carbonyl reductase (NADPH) (5(S)-HEPE) | 5(S)-HEPE + NADP+ <-> 5-oxo-EPE + H+ + NADPH | cytosol | 1.1.1.184 | DHRS4 or CBR1 or CBR3 | 8847485
MAR02548: carbonyl reductase (NADPH) (5(S)-HEPE) | 5(S)-HEPE + NADP+ <-> 5-oxo-EPE + H+ + NADPH | peroxisome | 1.1.1.184 | DHRS4 or CBR1 or CBR3 | 8847485
MAR02558: 15(R)-HpEPE to 15(S)-HpEPE conversion | 15(R)-HpEPE -> 15(S)-HpEPE | cytosol | - | - | -
MAR02559: 15(S)-HEPE hydrolysis | 15(S)-HEPE + H2O <-> 15(S)-HpEPE + 2 H+ | cytosol | - | - | 11034610
MAR02565: arachidonate 5-lipoxygenase (EPA) | EPA + O2 -> 5(S)-HpEPE | nucleus | 1.13.11.34 | ALOX5 | 10617998
MAR02582: prostaglandin-endoperoxide synthase (EPA) | EPA + H+ + NADPH + 2 O2 -> H2O + NADP+ + PGH3 | nucleus | 1.14.99.1 | PTGS2 or PTGS1 or TBCB | -
MAR02584: prostaglandin-E synthase (PGH3) | PGH3 <-> prostaglandin E3 | nucleus | 5.3.99.3 | PTGES3 or PTGES2 or PTGES | 12234478
MAR02639: angiotensin I converting enzyme (beta-casomorphin) | beta-casomorphin + H2O <-> beta-casomorphin (1-6) + isoleucine | extracellular | 3.4.17.23 | ACE2 | 10969042, 11815627
MAR02641: angiotensin I converting enzyme (neocasomorphin) | H2O + neocasomorphin <-> isoleucine + neocasomorphin (1-5) | extracellular | 3.1.6.2 | ACE2 | 10969042, 11815627
MAR02643: angiotensin I converting enzyme (apelin-13) | apelin-13 + H2O <-> apelin-(1-12) + phenylalanine | extracellular | 3.4.17.23 | ACE2 | 10969042, 11384769, 11815627
MAR03042: Chymase | 2 H2O + kinetensin <-> kinetensin 1-7 + leucine + phenylalanine | extracellular | 3.4.21.39 | CMA1 | 1800960
MAR03043: Carboxypeptidase A | H2O + kinetensin <-> kinetensin 1-8 + leucine | extracellular | 3.4.17.1 | CPA1 or CPA2 or CPA5 or CPA6 | 1800960
MAR03045: Carboxypeptidase A | H2O + neuromedin N <-> leucine + neuromedin N(1-4) | extracellular | 3.4.17.1 | CPA1 or CPA2 or CPA5 or CPA6 | 1309362
MAR02645: Peroxidase | 3 H2O2 + 2 cyanosulfurous acid anion -> 6 H+ + 2 H2O + 2 sulfite + 2 Cyanate | cytosol | 1.11.1.7 | TPO or PRDX6 | 11013238
MAR04549: 6-hydroxymelatonin-sulfate to 6-hydroxymelatonin conversion | 6-hydroxymelatonin-sulfate + H+ <-> 6-hydroxymelatonin + sulfite | cytosol | 2.8.2.- | NDST1 or CHST10 or SULT4A1 or CHST5 or NDST4 or CHST7 or HS2ST1 or CHST9 or SULT1B1 or GAL3ST4 or SULT1C2 or SULT1A3 | -
MAR02647: Peroxidase | 3 H2O2 + 2 cyanosulfurous acid anion -> 6 H+ + 2 H2O + 2 sulfite + 2 Cyanate | extracellular | 1.11.1.7 | LPO | 11013238
MAR02694: Peroxidase | 3 H2O2 + 2 cyanosulfurous acid anion -> 6 H+ + 2 H2O + 2 sulfite + 2 Cyanate | lysosome | 1.11.1.7 | MPO or PRDX6 | 11013238
MAR02696: Peroxidase | 3 H2O2 + 2 cyanosulfurous acid anion -> 6 H+ + 2 H2O + 2 sulfite + 2 Cyanate | nucleus | 1.11.1.7 | MPO | 11013238
MAR02698: Neurolysin | H2O + neurotensin <-> neurotensin 1-10 + neurotensin 11-13 | mitochondria | 3.4.24.16 | NLN | 11284698, 8869556, 9257187
MAR02721: Thimet Oligopeptidase | 2 H2O + Dynorphin B <-> dynorphin A-(1-5) + Dynorphin B (10-13) + Dynorphin B (6-9) | cytosol | 3.4.24.15 | - | 11284698, 8373360
MAR02788: carnitine O-acetyltransferase (dodecanoylcarnitine) | CoA + dodecanoylcarnitine <-> lauroyl-CoA + L-carnitine | endoplasmic reticulum | 2.3.1.7 | CRAT | -
MAR02790: carnitine O-acetyltransferase (tridecanoylcarnitine) | CoA + tridecanoylcarnitine <-> L-carnitine + tridecanoyl-CoA | endoplasmic reticulum | 2.3.1.7 | CRAT | -
MAR02792: carnitine O-acetyltransferase (tetradecanoylcarnitine) | CoA + tetradecanoylcarnitine <-> L-carnitine + myristoyl-CoA | endoplasmic reticulum | 2.3.1.7 | CRAT | -
MAR02794: carnitine O-acetyltransferase ((9E)-tetradecenoyl-CoA) | (9E)-tetradecenoyl-CoA + L-carnitine <-> CoA + tetradecenoylcarnitine(5) | endoplasmic reticulum | 2.3.1.7 | CRAT | -
MAR02796: carnitine O-acetyltransferase ((7Z)-tetradecenoyl-CoA) | (7Z)-tetradecenoyl-CoA + L-carnitine <-> CoA + tetradecenoylcarnitine(7) | endoplasmic reticulum | 2.3.1.7 | CRAT | -
MAR02798: carnitine O-acetyltransferase (5-tetradecenoyl-CoA) | 5-tetradecenoyl-CoA + L-carnitine <-> CoA + tetradecenoylcarnitine(9) | endoplasmic reticulum | 2.3.1.7 | CRAT | -
MAR02800: carnitine O-acetyltransferase (pentadecanoylcarnitine) | CoA + pentadecanoylcarnitine <-> L-carnitine + pentadecanoyl-CoA | endoplasmic reticulum | 2.3.1.7 | CRAT | -
MAR02806: carnitine O-acetyltransferase (7-hexadecenoyl-CoA) | 7-hexadecenoyl-CoA + L-carnitine <-> CoA + hexadecenoylcarnitine(9) | endoplasmic reticulum | 2.3.1.7 | CRAT | -
MAR02812: carnitine O-acetyltransferase (heptadecanoylcarnitine) | CoA + heptadecanoylcarnitine <-> heptadecanoyl-CoA + L-carnitine | endoplasmic reticulum | 2.3.1.7 | CRAT | -
MAR02814: carnitine O-acetyltransferase ((10Z)-heptadecenoyl-CoA) | (10Z)-heptadecenoyl-CoA + L-carnitine <-> CoA + heptadecenoylcarnitine(7) | endoplasmic reticulum | 2.3.1.7 | CRAT | -
MAR02816: carnitine O-acetyltransferase (9-heptadecenoyl-CoA) | 9-heptadecenoyl-CoA + L-carnitine <-> CoA + heptadecenoylcarnitine(8) | endoplasmic reticulum | 2.3.1.7 | CRAT | -
MAR02819: carnitine O-acetyltransferase (stearoylcarnitine) | CoA + stearoylcarnitine <-> L-carnitine + stearoyl-CoA | endoplasmic reticulum | 2.3.1.7 | CRAT | -
MAR02822: carnitine O-acetyltransferase ((13Z)-octadecenoyl-CoA) | (13Z)-octadecenoyl-CoA + L-carnitine <-> CoA + octadecenoylcarnitine(5) | endoplasmic reticulum | 2.3.1.7 | CRAT | -
MAR02824: carnitine O-acetyltransferase (octadecenoylcarnitine(7)) | CoA + octadecenoylcarnitine(7) <-> cis-vaccenoyl-CoA + L-carnitine | endoplasmic reticulum | 2.3.1.7 | CRAT | -
MAR02827: carnitine O-acetyltransferase (L-oleoylcarnitine) | CoA + L-oleoylcarnitine <-> L-carnitine + oleoyl-CoA | endoplasmic reticulum | 2.3.1.7 | CRAT | 1735445, 1988962, 2355017, 6361812, 7892212
MAR02832: carnitine O-acetyltransferase ((7Z)-octadecenoyl-CoA) | (7Z)-octadecenoyl-CoA + L-carnitine <-> CoA + octadecenoylcarnitine(11) | endoplasmic reticulum | 2.3.1.7 | CRAT | -
MAR02836: carnitine O-acetyltransferase (nonadecanoylcarnitine) | CoA + nonadecanoylcarnitine <-> L-carnitine + nonadecanoyl-CoA | endoplasmic reticulum | 2.3.1.7 | CRAT | -
MAR02838: carnitine O-acetyltransferase (eicosanoylcarnitine) | CoA + eicosanoylcarnitine <-> eicosanoyl-CoA + L-carnitine | endoplasmic reticulum | 2.3.1.7 | CRAT | -
MAR02840: carnitine O-acetyltransferase ((11Z)-eicosenoyl-CoA) | (11Z)-eicosenoyl-CoA + L-carnitine <-> CoA + eicosenoylcarnitine(9) | endoplasmic reticulum | 2.3.1.7 | CRAT | -
MAR02842: carnitine O-acetyltransferase (9-eicosenoyl-CoA) | 9-eicosenoyl-CoA + L-carnitine <-> CoA + eicosenoylcarnitine(11) | endoplasmic reticulum | 2.3.1.7 | CRAT | -
MAR02844: carnitine O-acetyltransferase ((13Z)-eicosenoyl-CoA) | (13Z)-eicosenoyl-CoA + L-carnitine <-> CoA + eicosenoylcarnitine(7) | endoplasmic reticulum | 2.3.1.7 | CRAT | -
MAR02846: carnitine O-acetyltransferase ((8Z,11Z)-eicosadienoyl-CoA) | (8Z,11Z)-eicosadienoyl-CoA + L-carnitine <-> (8Z,11Z)-eicosadienoylcarnitine + CoA | endoplasmic reticulum | 2.3.1.7 | CRAT | -
MAR02848: carnitine O-acetyltransferase ((5Z,8Z,11Z)-eicosatrienoyl-CoA) | (5Z,8Z,11Z)-eicosatrienoyl-CoA + L-carnitine <-> (5Z,8Z,11Z)-eicosatrienoylcarnitine + CoA | endoplasmic reticulum | 2.3.1.7 | CRAT | -
MAR02850: carnitine O-acetyltransferase (heneicosanoylcarnitine) | CoA + heneicosanoylcarnitine <-> heneicosanoyl-CoA + L-carnitine | endoplasmic reticulum | 2.3.1.7 | CRAT | -
MAR02852: carnitine O-acetyltransferase (docosanoylcarnitine) | CoA + docosanoylcarnitine <-> docosanoyl-CoA + L-carnitine | endoplasmic reticulum | 2.3.1.7 | CRAT | -
MAR02854: carnitine O-acetyltransferase ((13Z)-docosenoyl-CoA) | (13Z)-docosenoyl-CoA + L-carnitine <-> CoA + docosenoylcarnitine | endoplasmic reticulum | 2.3.1.7 | CRAT | -
MAR02856: carnitine O-acetyltransferase ((11Z)-docosenoyl-CoA) | (11Z)-docosenoyl-CoA + L-carnitine <-> CoA + docosenoylcarnitine(11) | endoplasmic reticulum | 2.3.1.7 | CRAT | -
MAR02859: carnitine O-acetyltransferase (octadecatrienoylcarnitine) | CoA + octadecatrienoylcarnitine <-> L-carnitine + linolenoyl-CoA | endoplasmic reticulum | 2.3.1.7 | CRAT | -
MAR02862: carnitine O-acetyltransferase ((6Z,9Z,12Z,15Z)-octadecatetraenoyl-CoA) | (6Z,9Z,12Z,15Z)-octadecatetraenoyl-CoA + L-carnitine <-> (6Z,9Z,12Z,15Z)-octadecatetraenoylcarnitine + CoA | endoplasmic reticulum | 2.3.1.7 | CRAT | -
MAR02864: carnitine O-acetyltransferase ((8Z,11Z,14Z,17Z)-eicosatetraenoyl-CoA) | (8Z,11Z,14Z,17Z)-eicosatetraenoyl-CoA + L-carnitine <-> (8Z,11Z,14Z,17Z)-eicosatetraenoylcarnitine + CoA | endoplasmic reticulum | 2.3.1.7 | CRAT | -
MAR02866: carnitine O-acetyltransferase ((5Z,8Z,11Z,14Z,17Z)-eicosapentaenoyl-CoA) | (5Z,8Z,11Z,14Z,17Z)-eicosapentaenoyl-CoA + L-carnitine <-> (5Z,8Z,11Z,14Z,17Z)-eicosapentaenoylcarnitine + CoA | endoplasmic reticulum | 2.3.1.7 | CRAT | -
MAR02868: carnitine O-acetyltransferase ((7Z,10Z,13Z,16Z,19Z)-docosapentaenoyl-CoA) | (7Z,10Z,13Z,16Z,19Z)-docosapentaenoyl-CoA + L-carnitine <-> (7Z,10Z,13Z,16Z,19Z)-docosapentaenoylcarnitine + CoA | endoplasmic reticulum | 2.3.1.7 | CRAT | -
MAR02870: carnitine O-acetyltransferase ((4Z,7Z,10Z,13Z,16Z,19Z)-docosahexaenoyl-CoA) | (4Z,7Z,10Z,13Z,16Z,19Z)-docosahexaenoyl-CoA + L-carnitine <-> CoA + docosahexaenoylcarnitine | endoplasmic reticulum | 2.3.1.7 | CRAT | -
MAR02872: carnitine O-acetyltransferase ((11Z,14Z,17Z)-eicosatrienoyl-CoA) | (11Z,14Z,17Z)-eicosatrienoyl-CoA + L-carnitine <-> (11Z,14Z,17Z)-eicosatrienoylcarnitine + CoA | endoplasmic reticulum | 2.3.1.7 | CRAT | -
MAR02874: carnitine O-acetyltransferase (13,16,19-docosatrienoyl-CoA) | 13,16,19-docosatrienoyl-CoA + L-carnitine <-> 13,16,19-docosatrienoylcarnitine + CoA | endoplasmic reticulum | 2.3.1.7 | CRAT | -
MAR02876: carnitine O-acetyltransferase (10,13,16,19-docosatetraenoyl-CoA) | 10,13,16,19-docosatetraenoyl-CoA + L-carnitine <-> 10,13,16,19-docosatetraenoylcarnitine + CoA | endoplasmic reticulum | 2.3.1.7 | CRAT | -
MAR02879: carnitine O-acetyltransferase (12,15,18,21-tetracosatetraenoyl-CoA) | 12,15,18,21-tetracosatetraenoyl-CoA + L-carnitine <-> 12,15,18,21-tetracosatetraenoylcarnitine + CoA | endoplasmic reticulum | 2.3.1.7 | CRAT | -
MAR02886: carnitine O-acetyltransferase (gamma-linolenoylcarnitine) | CoA + gamma-linolenoylcarnitine <-> gamma-linolenoyl-CoA + L-carnitine | endoplasmic reticulum | 2.3.1.7 | CRAT | -
MAR02375: long-chain-acyl-CoA dehydrogenase | gamma-linolenoyl-CoA + 4 H+ + 2 malonyl-CoA + 2 NADPH + 2 O2 -> 4 CO2 + 2 CoA + dihomo-gamma-linolenoyl-CoA + 2 H2O + 2 NADP+ | endoplasmic reticulum | 2.3.1.86 | - | -
MAR02890: carnitine O-acetyltransferase (eicosatrienoylcarnitine) | CoA + eicosatrienoylcarnitine <-> dihomo-gamma-linolenoyl-CoA + L-carnitine | endoplasmic reticulum | 2.3.1.7 | CRAT | -
MAR03494: ELOVL fatty acid elongase (dihomo-gamma-linolenoyl-CoA) | dihomo-gamma-linolenoyl-CoA + H+ + malonyl-CoA -> 3-oxo-docosa-cis,cis,cis-10,13,16-trienoyl-CoA + CO2 + CoA | endoplasmic reticulum | 2.3.1.199 | ELOVL5 or ELOVL1 or ELOVL6 or ELOVL2 | 10970790
MAR03495: ELOVL fatty acid elongase (3-oxo-docosa-cis,cis,cis-10,13,16-trienoyl-CoA) | 3-oxo-docosa-cis,cis,cis-10,13,16-trienoyl-CoA + H+ + NADPH <-> 3(S)-hydroxy-10,13,16-all-cis-docosatrienoyl-CoA + NADP+ | endoplasmic reticulum | 6.2.1.3 | ELOVL1 | 10970790
MAR02897: carnitine O-acetyltransferase ((7Z,10Z,13Z,16Z)-docosatetraenoyl-CoA) | (7Z,10Z,13Z,16Z)-docosatetraenoyl-CoA + L-carnitine <-> CoA + ocosatetraenoylcarnitine | endoplasmic reticulum | 2.3.1.7 | CRAT | -
MAR02899: carnitine O-acetyltransferase ((4Z,7Z,10Z,13Z,16Z)-docosapentaenoyl-CoA) | (4Z,7Z,10Z,13Z,16Z)-docosapentaenoyl-CoA + L-carnitine <-> (4Z,7Z,10Z,13Z,16Z)-docosapentaenoylcarnitine + CoA | endoplasmic reticulum | 2.3.1.7 | CRAT | -
MAR02901: carnitine O-acetyltransferase ((11Z,14Z)-eicosadienoyl-CoA) | (11Z,14Z)-eicosadienoyl-CoA + L-carnitine <-> CoA + eicosadienoylcarnitine | endoplasmic reticulum | 2.3.1.7 | CRAT | -
MAR02903: carnitine O-acetyltransferase ((13Z,16Z)-docosadienoyl-CoA) | (13Z,16Z)-docosadienoyl-CoA + L-carnitine <-> (13Z,16Z)-docosadienoylcarnitine + CoA + H+ | endoplasmic reticulum | 2.3.1.7 | CRAT | -
MAR02905: carnitine O-acetyltransferase (10,13,16-docosatrienoyl-CoA) | 10,13,16-docosatrienoyl-CoA + L-carnitine <-> 10,13,16-docosatrienoylcarnitine + CoA | endoplasmic reticulum | 2.3.1.7 | CRAT | -
MAR02908: carnitine O-acetyltransferase (tricosanoylcarnitine) | CoA + tricosanoylcarnitine <-> L-carnitine + tricosanoyl-CoA | endoplasmic reticulum | 2.3.1.7 | CRAT | -
MAR02911: carnitine O-acetyltransferase (tetracosanoylcarnitine) | CoA + tetracosanoylcarnitine <-> L-carnitine + tetracosanoyl-CoA | endoplasmic reticulum | 2.3.1.7 | CRAT | -
MAR02914: carnitine O-acetyltransferase ((15Z)-tetracosenoyl-CoA) | (15Z)-tetracosenoyl-CoA + L-carnitine <-> (15Z)-tetracosenoylcarnitine + CoA | endoplasmic reticulum | 2.3.1.7 | CRAT | -
MAR02917: carnitine O-acetyltransferase (hexacosanoylcarnitine) | CoA + hexacosanoylcarnitine <-> hexacosanoyl-CoA + L-carnitine | endoplasmic reticulum | 2.3.1.7 | CRAT | -
MAR02920: carnitine O-acetyltransferase (hexacosenoylcarnitine) | CoA + hexacosenoylcarnitine <-> hexacosenoyl-CoA + L-carnitine | endoplasmic reticulum | 2.3.1.7 | CRAT | -
MAR02923: carnitine O-acetyltransferase ((9Z,12Z,15Z,18Z,21Z)-tetracosapentaenoyl-CoA) | (9Z,12Z,15Z,18Z,21Z)-tetracosapentaenoyl-CoA + L-carnitine <-> (9Z,12Z,15Z,18Z,21Z)-tetracosapentaenoylcarnitine + CoA | endoplasmic reticulum | 2.3.1.7 | CRAT | -
MAR02926: carnitine O-acetyltransferase ((9Z,12Z,15Z,18Z)-tetracosatetraenoyl-CoA) | (9Z,12Z,15Z,18Z)-tetracosatetraenoyl-CoA + L-carnitine <-> (9Z,12Z,15Z,18Z)-tetracosatetraenoylcarnitine + CoA | endoplasmic reticulum | 2.3.1.7 | CRAT | -
MAR02929: carnitine O-acetyltransferase ((6Z,9Z,12Z,15Z,18Z)-tetracosapentaenoyl-CoA) | (6Z,9Z,12Z,15Z,18Z)-tetracosapentaenoyl-CoA + L-carnitine <-> (6Z,9Z,12Z,15Z,18Z)-tetracosapentaenoylcarnitine + CoA | endoplasmic reticulum | 2.3.1.7 | CRAT | -
MAR02932: carnitine O-acetyltransferase ((6Z,9Z,12Z,15Z,18Z,21Z)-tetracosahexaenoyl-CoA) | (6Z,9Z,12Z,15Z,18Z,21Z)-tetracosahexaenoyl-CoA + L-carnitine <-> (6Z,9Z,12Z,15Z,18Z,21Z)-tetracosahexaenoylcarnitine + CoA | endoplasmic reticulum | 2.3.1.7 | CRAT | -
MAR03393: microsomal epoxide hydrolase (gamma-linolenoyl-CoA) | gamma-linolenoyl-CoA + H+ + malonyl-CoA -> 3-oxo-dihomo-gamma-linolenoyl-CoA + CO2 + CoA | endoplasmic reticulum | 3.3.2.9 | ELOVL5 or ELOVL1 or ELOVL6 or ELOVL2 | 10970790
MAR02830: carnitine O-acetyltransferase ((9E)-octadecenoylcarnitine) | (9E)-octadecenoylcarnitine + CoA -> (9E)-octadecenoyl-CoA + L-carnitine | endoplasmic reticulum | 2.3.1.7 | CRAT | -
MAR02834: carnitine O-acetyltransferase ((6Z,9Z)-octadecadienoylcarnitine) | (6Z,9Z)-octadecadienoylcarnitine + CoA -> (6Z,9Z)-octadecadienoyl-CoA + L-carnitine | endoplasmic reticulum | 2.3.1.7 | CRAT | -
MAR02950: propionyl-CoA C2-trimethyltridecanoyltransferase | 25(R)DHCA-CoA + CoA + O2 <-> chenodeoxycholoyl-CoA + H2O + propanoyl-CoA | mitochondria | 2.3.1.176 | SCP2 | 10706581
MAR03034: Octanoyl-CoA:L-carnitine O-octanoyltransferase | CoA + L-octanoylcarnitine <-> L-carnitine + octanoyl-CoA | peroxisome | 2.3.1.137 | CROT | 1735445, 1988962, 2355017, 6361812, 7892212
MAR03038: Steroid 21-Monooxygenase | allopregnanolone + H+ + NADH + O2 -> 21-hydroxyallopregnanolone + H2O + NAD+ | endoplasmic reticulum | 1.14.14.16 | CYP21A2 | 12376740
MAR03039: 8-Dehydrocholesterol hydroxylation | H+ + NADH + O2 + 8-Dehydrocholesterol -> H2O + NAD+ + 27Alpha-Hydroxy-8-Dehydrocholesterol | cytosol | - | - | 11254748, 12581873
MAR03040: cytochrome P450 (8-Dehydrocholesterol) | H+ + NADH + O2 + 8-Dehydrocholesterol -> H2O + NAD+ + 27Alpha-Hydroxy-8-Dehydrocholesterol | mitochondria | 1.14.15.15 | CYP27A1 | 11254748, 12581873
MAR03044: Tripeptidyl-Peptidase I | H2O + neuromedin B <-> neuromedin B(1-3) + neuromedin B(4-10) | lysosome | 3.4.14.9 | TPP1 | 12038963
MAR03051: Glucuronosyltransferase | 3-carboxy-alpha-chromanol + UDP-glucuronate -> alpha-CEHC-glucuronide + UDP | endoplasmic reticulum | 2.4.1.17 | UGT2B10 or UGT2B28 or UGT2B4 or UGT1A6 or UGT2B7 or UGT2B15 or UGT2B17 or UGT2B11 or UGT1A5 or UGT1A9 or UGT1A1 or UGT1A10 or UGT1A3 or UGT1A7 or UGT1A4 | 10191290
MAR03052: Glucuronosyltransferase | gamma-carboxyethyl-hydroxychroman + UDP-glucuronate -> gamma-CEHC-glucuronide + UDP | endoplasmic reticulum | 2.4.1.17 | UGT2B10 or UGT2B28 or UGT2B4 or UGT1A6 or UGT2B7 or UGT2B15 or UGT2B17 or UGT2B11 or UGT1A5 or UGT1A9 or UGT1A1 or UGT1A10 or UGT1A3 or UGT1A7 or UGT1A4 | 10191290
MAR03053: 12,15,18,21-tetracosatetraenoyl-CoA oxidation | 12,15,18,21-tetracosatetraenoyl-CoA + 11 CoA + 7 FAD + 11 H2O + 11 NAD+ -> 12 acetyl-CoA + 7 FADH2 + 11 H+ + 11 NADH | peroxisome | - | - | -
MAR03054: (9Z,12Z,15Z,18Z,21Z)-tetracosapentaenoyl-CoA oxidation | (9Z,12Z,15Z,18Z,21Z)-tetracosapentaenoyl-CoA + 11 CoA + 6 FAD + 11 H2O + 11 NAD+ -> 12 acetyl-CoA + 6 FADH2 + 11 H+ + 11 NADH | peroxisome | - | - | -
MAR03055: (9Z,12Z,15Z,18Z)-tetracosatetraenoyl-CoA oxidation | (9Z,12Z,15Z,18Z)-tetracosatetraenoyl-CoA + 11 CoA + 11 FAD + 11 H2O + 11 NAD+ -> 12 acetyl-CoA + 11 FADH2 + 3 H+ + 11 NADH | peroxisome | - | - | -
MAR03056: tricosanoyl-CoA oxidation | 10 CoA + 10 FAD + 10 H2O + 10 NAD+ + tricosanoyl-CoA -> 10 acetyl-CoA + 10 FADH2 + 10 H+ + 10 NADH + propanoyl-CoA | peroxisome | - | - | 16756494
MAR03057: acyl-CoA oxidase (hexacosanoyl-CoA) | FAD + hexacosanoyl-CoA -> (2E)-hexacosenoyl-CoA + FADH2 | peroxisome | 1.3.3.6 | ACOX3 or ACOX1 | 7876265, 17458872
MAR03058: enoyl-CoA hydratase ((2E)-hexacosenoyl-CoA) | (2E)-hexacosenoyl-CoA + H2O -> 3-hydroxyhexacosanoyl-CoA | peroxisome | 4.2.1.17 | HADHA and EHHADH and ECI1 | 16385454, 8902629, 9089413
MAR03059: 3-hydroxyacyl-CoA dehydrogenase (3-hydroxyhexacosanoyl-CoA) | 3-hydroxyhexacosanoyl-CoA + NAD+ -> 3-oxohexacosanoyl-CoA + H+ + NADH | peroxisome | 1.1.1.35, 1.1.1.211 | ACAA1 and EHHADH and HSD17B4 | 16385454, 8902629, 9089413
MAR03062: acyl-CoA oxidase (tetracosanoyl-CoA) | FAD + tetracosanoyl-CoA -> (2E)-tetracosenoyl-CoA + FADH2 | peroxisome | 1.3.3.6 | ACOX3 or ACOX1 | -
MAR03126: glutathione transferase (5-Ht-Moduline) | H2O + 5-Ht-Moduline <-> L-Leucyl-L-Serine + L-Alanyl-L-Leucine | cytosol | 2.5.1.18 | - | 10440096
MAR03127: Peptidyl-Dipeptidase A | H2O + N-acetyl-seryl-aspartyl-lysyl-proline <-> lysyl-proline + N-acetyl-seryl-aspartate | extracellular | 3.4.15.1 | ACE2 or ACE | 11244003
MAR03133: Quinine 3-Monooxygenase | H+ + NADPH + O2 + Diazepam -> formaldehyde + H2O + NADP+ + Nordazepam | cytosol | 1.14.14.55 | - | 9586962
MAR03134: Quinine 3-Monooxygenase | H+ + NADPH + O2 + Diazepam -> formaldehyde + H2O + NADP+ + Nordazepam | endoplasmic reticulum | 1.14.14.55 | CYP3A4 | 9586962
MAR03140: Peroxidase | chloride + H+ + H2O2 <-> H2O + hypochlorite | extracellular | 1.11.1.7 | LPO | 10753880
MAR03147: Peroxidase | H+ + hypochlorite + nitrite <-> H2O + nitryl-chloride | extracellular | 1.11.1.7 | LPO | 9450756
MAR03141: Peroxidase | chloride + H+ + H2O2 <-> H2O + hypochlorite | lysosome | 1.11.1.7 | MPO or PRDX6 | 10753880
MAR03148: Peroxidase | H+ + hypochlorite + nitrite <-> H2O + nitryl-chloride | lysosome | 1.11.1.7 | MPO or PRDX6 | 9450756
MAR03145: Peroxidase | chloride + H+ + H2O2 <-> H2O + hypochlorite | nucleus | 1.11.1.7 | MPO | 10753880
MAR03152: Peroxidase | H+ + hypochlorite + nitrite <-> H2O + nitryl-chloride | nucleus | 1.11.1.7 | MPO | 9450756
MAR03162: Beta-Glucuronidase | gamma-CEHC-glucuronide + H2O <-> gamma-carboxyethyl-hydroxychroman + glucuronate + H+ | extracellular | 3.2.1.31 | KL | 10191290
MAR03826: Beta-Glucuronidase | alpha-CEHC-glucuronide + H2O <-> 3-carboxy-alpha-chromanol + glucuronate + H+ | extracellular | 3.2.1.31 | KL | 10191290, 10690708, 11087858, 11818531
MAR03165: Beta-Glucuronidase | gamma-CEHC-glucuronide + H2O <-> gamma-carboxyethyl-hydroxychroman + glucuronate + H+ | lysosome | 3.2.1.31 | GUSB | 10191290
MAR03828: Beta-Glucuronidase | alpha-CEHC-glucuronide + H2O <-> 3-carboxy-alpha-chromanol + glucuronate + H+ | lysosome | 3.2.1.31 | GUSB | 10191290, 10690708, 11087858, 11818531
MAR03181: acetyl-CoA C-acyltransferase (3-oxoheptadecanoyl-CoA) | 3-oxoheptadecanoyl-CoA + CoA -> acetyl-CoA + pentadecanoyl-CoA | mitochondria | 2.3.1.16, 1.1.1.211 | HADHA and HADHB and ACAA2 | -
MAR03182: medium-chain acyl-CoA dehydrogenase (pentadecanoyl-CoA) | FAD + pentadecanoyl-CoA -> (2E)-pentadecenoyl-CoA + FADH2 | mitochondria | 1.3.8.7, 1.3.8.8, 1.3.8.9, 1.3.99.- | ACADVL or ACADL or ACADM or ACAD9 | -
MAR03191: enoyl-CoA hydratase ((2E)-undecenoyl-CoA) | (2E)-undecenoyl-CoA + H2O -> 3-hydroxyundecanoyl-CoA | mitochondria | 4.2.1.17 | HADHA or ECHS1 | -
MAR03192: 3-hydroxyacyl-CoA dehydrogenase (3-hydroxyundecanoyl-CoA) | 3-hydroxyundecanoyl-CoA + NAD+ -> 3-oxoundecanoyl-CoA + H+ + NADH | mitochondria | 1.1.1.35, 1.1.1.211 | HSD17B10 and HADHA and HADH | -
MAR03195: enoyl-CoA hydratase ((2E)-nonenoyl-CoA) | (2E)-nonenoyl-CoA + H2O -> 3-hydroxynonanoyl-CoA | mitochondria | 4.2.1.17 | HADHA or ECHS1 | -
MAR03196: 3-hydroxyacyl-CoA dehydrogenase (3-hydroxynonanoyl-CoA) | 3-hydroxynonanoyl-CoA + NAD+ -> 3-oxononanoyl-CoA + H+ + NADH | mitochondria | 1.1.1.35, 1.1.1.211 | HSD17B10 and HADHA and HADH | -
MAR03207: Glucuronosyltransferase | UDP-glucuronate + 2-Hydroxyamino-3,8-Dimethylimidazo[4,5-F]Quinoxaline -> H+ + UDP + 2-Hydroxyamino-Meiqx-N2-(Beta-1-Glucosiduronyl)-2-Hydroxyamino-3,8-Dimethylimidazo[4,5-F]Quinoxaline | endoplasmic reticulum | 2.4.1.17 | UGT2B10 or UGT2B28 or UGT2B4 or UGT1A6 or UGT2B7 or UGT2B15 or UGT2B17 or UGT2B11 or UGT1A5 or UGT1A9 or UGT1A1 or UGT1A10 or UGT1A3 or UGT1A7 or UGT1A4 | 10537291
MAR03218: medium-chain acyl-CoA dehydrogenase ((13Z)-docosenoyl-CoA) | (13Z)-docosenoyl-CoA + FAD -> FADH2 + trans,cis-2,13-docosadienoyl-CoA | mitochondria | 1.3.8.7, 1.3.8.8, 1.3.8.9, 1.3.99.- | ACADVL or ACADL or ACADM or ACAD9 | -
MAR03219: hydroxyacyl-CoA dehydrogenase trifunctional multienzyme complex | H2O + trans,cis-2,13-docosadienoyl-CoA -> 3(S)-hydroxy-13-cis-docosenoyl-CoA | mitochondria | 4.2.1.17 | HADHA | -
MAR03220: 3-hydroxyacyl-CoA dehydrogenase (3(S)-hydroxy-13-cis-docosenoyl-CoA) | 3(S)-hydroxy-13-cis-docosenoyl-CoA + NAD+ -> 3-oxo-13cis-docosenoyl-CoA + H+ + NADH | mitochondria | 1.1.1.35, 1.1.1.211 | HSD17B10 and HADHA and HADH | -
MAR03221: acetyl-CoA C-acyltransferase (3-oxo-13cis-docosenoyl-CoA) | 3-oxo-13cis-docosenoyl-CoA + CoA -> (11Z)-eicosenoyl-CoA + acetyl-CoA | mitochondria | 2.3.1.16, 1.1.1.211 | HADHA and HADHB and ACAA2 | -
MAR03222: medium-chain acyl-CoA dehydrogenase ((11Z)-eicosenoyl-CoA) | (11Z)-eicosenoyl-CoA + FAD -> FADH2 + trans,cis-2,11-eicosadienoyl-CoA | mitochondria | 1.3.8.7, 1.3.8.8, 1.3.8.9, 1.3.99.- | ACADVL or ACADL or ACADM or ACAD9 | -
MAR03223: hydroxyacyl-CoA dehydrogenase trifunctional multienzyme complex | H2O + trans,cis-2,11-eicosadienoyl-CoA -> 3(S)-hydroxy-11-cis-eicosenoyl-CoA | mitochondria | 4.2.1.17 | HADHA | -
MAR03224: 3-hydroxyacyl-CoA dehydrogenase (3(S)-hydroxy-11-cis-eicosenoyl-CoA) | 3(S)-hydroxy-11-cis-eicosenoyl-CoA + NAD+ -> 3-oxo-11-cis-eicosenoyl-CoA + H+ + NADH | mitochondria | 1.1.1.35, 1.1.1.211 | HSD17B10 and HADHA and HADH | -
MAR03225: acetyl-CoA C-acyltransferase (3-oxo-11-cis-eicosenoyl-CoA) | 3-oxo-11-cis-eicosenoyl-CoA + CoA -> acetyl-CoA + oleoyl-CoA | mitochondria | 2.3.1.16, 1.1.1.211 | HADHA and HADHB and ACAA2 | -
MAR03241: hydroxyacyl-CoA dehydrogenase trifunctional multienzyme complex | H2O + trans,cis-2,13-eicosadienoyl-CoA -> 3(S)-hydroxy-13-cis-eicosenoyl-CoA | mitochondria | 4.2.1.17 | HADHA | -
MAR03242: 3-hydroxyacyl-CoA dehydrogenase (3(S)-hydroxy-13-cis-eicosenoyl-CoA) | 3(S)-hydroxy-13-cis-eicosenoyl-CoA + NAD+ -> 3-oxo-13-cis-eicosenoyl-CoA + H+ + NADH | mitochondria | 1.1.1.35, 1.1.1.211 | HSD17B10 and HADHA and HADH | -
MAR03243: acetyl-CoA C-acyltransferase (3-oxo-13-cis-eicosenoyl-CoA) | 3-oxo-13-cis-eicosenoyl-CoA + CoA -> acetyl-CoA + cis-vaccenoyl-CoA | mitochondria | 2.3.1.16, 1.1.1.211 | HADHA and HADHB and ACAA2 | -
MAR03244: medium-chain acyl-CoA dehydrogenase (cis-vaccenoyl-CoA) | cis-vaccenoyl-CoA + FAD -> FADH2 + trans,cis-octadeca-2,11-dienoyl-CoA | mitochondria | 1.3.8.7, 1.3.8.8, 1.3.8.9, 1.3.99.- | ACADVL or ACADL or ACADM or ACAD9 | -
MAR03245: hydroxyacyl-CoA dehydrogenase trifunctional multienzyme complex | H2O + trans,cis-octadeca-2,11-dienoyl-CoA -> (S)-3-hydroxy-11-cis-octadecenoyl-CoA | mitochondria | 4.2.1.17 | HADHA | -
MAR03246: 3-hydroxyacyl-CoA dehydrogenase ((S)-3-hydroxy-11-cis-octadecenoyl-CoA) | (S)-3-hydroxy-11-cis-octadecenoyl-CoA + NAD+ -> 3-oxo-11-cis-octadecenoyl-CoA + H+ + NADH | mitochondria | 1.1.1.35, 1.1.1.211 | HSD17B10 and HADHA and HADH | -
MAR03250: medium-chain acyl-CoA dehydrogenase (palmitoleoyl-CoA) | FAD + palmitoleoyl-CoA -> FADH2 + trans,cis-hexadeca-2,9-dienoyl-CoA | mitochondria | 1.3.8.7, 1.3.8.8, 1.3.8.9, 1.3.99.- | ACADVL or ACADL or ACADM or ACAD9 | 1047780, 8973539, 11135616
MAR03252: hydroxyacyl-CoA dehydrogenase trifunctional multienzyme complex | H2O + trans,cis-hexadeca-2,9-dienoyl-CoA -> (S)-3-hydroxypalmitoleoyl-CoA | mitochondria | 4.2.1.17 | HADHA | 9920399, 10407780, 9568246, 7923814
MAR03254: 3-hydroxyacyl-CoA dehydrogenase ((S)-3-hydroxypalmitoleoyl-CoA) | (S)-3-hydroxypalmitoleoyl-CoA + NAD+ -> 3-oxopalmitoleoyl-CoA + H+ + NADH | mitochondria | 1.1.1.35, 1.1.1.211 | HSD17B10 and HADHA and HADH | 7923814, 8319713, 11427448, 9920399
MAR03256: acetyl-CoA C-acyltransferase (3-oxopalmitoleoyl-CoA) | 3-oxopalmitoleoyl-CoA + CoA -> (7Z)-tetradecenoyl-CoA + acetyl-CoA | mitochondria | 2.3.1.16, 1.1.1.211 | HADHA and HADHB and ACAA2 | 7923814, 9920399, 9568246
MAR03258: medium-chain acyl-CoA dehydrogenase ((7Z)-tetradecenoyl-CoA) | (7Z)-tetradecenoyl-CoA + FAD -> FADH2 + trans,cis-myristo-2,7-dienoyl-CoA | mitochondria | 1.3.8.7, 1.3.8.8, 1.3.8.9, 1.3.99.- | ACADVL or ACADL or ACADM or ACAD9 | 1047780, 8973539, 11135616
MAR03260: hydroxyacyl-CoA dehydrogenase trifunctional multienzyme complex | H2O + trans,cis-myristo-2,7-dienoyl-CoA -> cis-(3S)-hydroxytetradec-7-enoyl-CoA | mitochondria | 4.2.1.17 | HADHA | 9568246, 7923814, 9920399, 10407780
MAR03262: 3-hydroxyacyl-CoA dehydrogenase (cis-(3S)-hydroxytetradec-7-enoyl-CoA) | cis-(3S)-hydroxytetradec-7-enoyl-CoA + NAD+ -> 3-oxomyrist-7-enoyl-CoA + H+ + NADH | mitochondria | 1.1.1.35, 1.1.1.211 | HSD17B10 and HADHA and HADH | 8319713, 11427448, 9920399, 7923814
MAR03264: acetyl-CoA C-acyltransferase (3-oxomyrist-7-enoyl-CoA) | 3-oxomyrist-7-enoyl-CoA + CoA -> (5Z)-dodecenoyl-CoA + acetyl-CoA | mitochondria | 2.3.1.16, 1.1.1.211 | HADHA and HADHB and ACAA2 | 9920399, 9568246, 7923814
MAR03291: acyl-CoA dehydrogenase long chain (trans,cis-dodeca-2,5-dienoyl-CoA) | FADH2 + trans,cis-dodeca-2,5-dienoyl-CoA <-> (5Z)-dodecenoyl-CoA + FAD | mitochondria | 1.3.8.7, 1.3.8.8, 1.3.8.9 | ACADL | 1047780, 11135616, 8973539
MAR03271: Alcohol Dehydrogenase (NADP+) | H+ + NADPH + 1-Acylglycerone 3-Phosphate -> NADP+ + lysophosphatidic acid | cytosol | 1.1.1.2 | AKR1A1 | 7669785
MAR03276: medium-chain acyl-CoA dehydrogenase (palmitoleoyl-CoA) | FAD + palmitoleoyl-CoA <-> FADH2 + trans,cis-hexadeca-2,9-dienoyl-CoA | peroxisome | 1.3.8.7, 1.3.8.8, 1.3.8.9, 1.3.3.6 | ACOX3 or ACOX1 | 1047780, 11135616, 8973539
MAR03365: enoyl-CoA hydratase (trans,cis-hexadeca-2,9-dienoyl-CoA) | H2O + trans,cis-hexadeca-2,9-dienoyl-CoA -> (S)-3-hydroxypalmitoleoyl-CoA | peroxisome | 4.2.1.17 | HADHA and EHHADH and ECI1 and ECI2 | 9920399, 10407780, 9568246, 7923814
MAR03367: 3-hydroxyacyl-CoA dehydrogenase ((S)-3-hydroxypalmitoleoyl-CoA) | (S)-3-hydroxypalmitoleoyl-CoA + NAD+ -> 3-oxopalmitoleoyl-CoA + H+ + NADH | peroxisome | 1.1.1.35, 1.1.1.211 | ACAA1 and EHHADH and HSD17B4 | 7923814, 8319713, 11427448, 9920399
MAR03368: acetyl-CoA C-acyltransferase (3-oxopalmitoleoyl-CoA) | 3-oxopalmitoleoyl-CoA + CoA -> (7Z)-tetradecenoyl-CoA + acetyl-CoA | peroxisome | 2.3.1.16 | ACAA1 and MYO5B | 7923814, 9920399, 9568246
MAR03289: medium-chain acyl-CoA dehydrogenase ((7Z)-tetradecenoyl-CoA) | (7Z)-tetradecenoyl-CoA + FAD <-> FADH2 + trans,cis-myristo-2,7-dienoyl-CoA | peroxisome | 1.3.8.7, 1.3.8.8, 1.3.8.9, 1.3.3.6 | ACOX3 or ACOX1 | 1047780, 11135616, 8973539
MAR03370: enoyl-CoA hydratase (trans,cis-myristo-2,7-dienoyl-CoA) | H2O + trans,cis-myristo-2,7-dienoyl-CoA -> cis-(3S)-hydroxytetradec-7-enoyl-CoA | peroxisome | 4.2.1.17 | HADHA and EHHADH and ECI1 and ECI2 | 9568246, 7923814, 9920399, 10407780
MAR03372: 3-hydroxyacyl-CoA dehydrogenase (cis-(3S)-hydroxytetradec-7-enoyl-CoA) | cis-(3S)-hydroxytetradec-7-enoyl-CoA + NAD+ -> 3-oxomyrist-7-enoyl-CoA + H+ + NADH | peroxisome | 1.1.1.35, 1.1.1.211 | ACAA1 and EHHADH and HSD17B4 | 8319713, 11427448, 9920399, 7923814
MAR03373: acetyl-CoA C-acyltransferase (3-oxomyrist-7-enoyl-CoA) | 3-oxomyrist-7-enoyl-CoA + CoA -> (5Z)-dodecenoyl-CoA + acetyl-CoA | peroxisome | 2.3.1.16 | ACAA1 and MYO5B | 9920399, 9568246, 7923814
MAR03295: medium-chain acyl-CoA dehydrogenase (trans,cis-dodeca-2,5-dienoyl-CoA) | FADH2 + trans,cis-dodeca-2,5-dienoyl-CoA <-> (5Z)-dodecenoyl-CoA + FAD | peroxisome | 1.3.8.7, 1.3.8.8, 1.3.8.9 | ACOX3 or ACOX1 | 1047780, 11135616, 8973539
MAR03375: Delta(3)-Delta(2)-enoyl-CoA isomerase ((2E)-dodecenoyl-CoA) | (2E)-dodecenoyl-CoA <-> (5Z)-dodecenoyl-CoA | peroxisome | 5.3.3.8 | HADHA and EHHADH and ECI1 and ECI2 | -
MAR03294: medium-chain acyl-CoA dehydrogenase (4-cis-decenoyl-CoA) | 4-cis-decenoyl-CoA + FAD -> 2-trans-4-cis-decadienoyl-CoA + FADH2 | mitochondria | 1.3.8.7, 1.3.8.8, 1.3.8.9, 1.3.99.- | ACADVL or ACADL or ACADM or ACAD9 | 8973539, 10407780, 11356167
MAR03297: enoyl-CoA hydratase | H2O + trans,cis-dodeca-2,5-dienoyl-CoA <-> 3(S)-3-hydroxydodecen-(5Z)-oyl-CoA | mitochondria | 4.2.1.17 | HADHA or ECHS1 or HADHB | 10407780, 7923814, 9568246, 9920399
MAR03269: 3-hydroxyacyl-CoA dehydrogenase | NAD+ + 3(S)-3-hydroxydodecen-(5Z)-oyl-CoA <-> H+ + NADH + 3-oxolaur-cis-5-enoyl-CoA | mitochondria | 1.1.1.35 | HADHA or HSD17B10 | 11427448
MAR03299: enoyl-CoA hydratase | H2O + trans,cis-dodeca-2,5-dienoyl-CoA <-> 3(S)-3-hydroxydodecen-(5Z)-oyl-CoA | peroxisome | 4.2.1.17 | EHHADH | 10407780, 7923814, 9568246, 9920399
MAR03270: 3-hydroxyacyl-CoA dehydrogenase | NAD+ + 3(S)-3-hydroxydodecen-(5Z)-oyl-CoA <-> H+ + NADH + 3-oxolaur-cis-5-enoyl-CoA | peroxisome | 1.1.1.35 | EHHADH or HSD17B4 | 11427448
MAR03302: enoyl-CoA hydratase (trans,cis,cis-2,9,12-octadecatrienoyl-CoA) | H2O + trans,cis,cis-2,9,12-octadecatrienoyl-CoA -> (3S)-3-hydroxylinoleoyl-CoA | peroxisome | 4.2.1.17 | HADHA and EHHADH and ECI1 and ECI2 | 9920399, 10407780, 7923814, 9568246
MAR03304: 3-hydroxyacyl-CoA dehydrogenase ((3S)-3-hydroxylinoleoyl-CoA) | (3S)-3-hydroxylinoleoyl-CoA + NAD+ -> 3-oxolinoleoyl-CoA + H+ + NADH | peroxisome | 1.1.1.35, 1.1.1.211 | ACAA1 and EHHADH and HSD17B4 | 7846063
MAR03305: acetyl-CoA C-acyltransferase (3-oxolinoleoyl-CoA) | 3-oxolinoleoyl-CoA + CoA -> acetyl-CoA + cis,cis-palmito-7,10-dienoyl-CoA | peroxisome | 2.3.1.16 | ACAA1 and MYO5B | 10407780, 9920399, 7923814, 9568246
MAR03310: acetyl-CoA C-acyltransferase (3-oxo-cis,cis-7,10-hexadecadienoyl-CoA) | 3-oxo-cis,cis-7,10-hexadecadienoyl-CoA + CoA -> acetyl-CoA + cis,cis-myristo-5,8-dienoyl-CoA | peroxisome | 2.3.1.16 | ACAA1 and MYO5B | 10407780, 9568246, 7923814, 9920399, 7775433, 10407780
MAR03319: 3-hydroxyacyl-CoA dehydrogenase ((3S)-3-hydroxydodec-cis-6-enoyl-CoA) | (3S)-3-hydroxydodec-cis-6-enoyl-CoA + NAD+ -> 3-oxolaur-6-cis-enoyl-CoA + H+ + NADH | peroxisome | 1.1.1.35, 1.1.1.211 | ACAA1 and EHHADH and HSD17B4 | -
MAR03320: acetyl-CoA C-acyltransferase (3-oxolaur-6-cis-enoyl-CoA) | 3-oxolaur-6-cis-enoyl-CoA + CoA -> 4-cis-decenoyl-CoA + acetyl-CoA | peroxisome | 2.3.1.16 | ACAA1 and MYO5B | 7923814, 9920399, 10407780, 9568246
MAR03321: acyl-CoA oxidase (4-cis-decenoyl-CoA) | 4-cis-decenoyl-CoA -> 2-trans-4-cis-decadienoyl-CoA + 2 H+ | peroxisome | 1.3.3.6 | ACOX3 or ACOX1 | 8973539, 10407780, 11356167
MAR03326: acyl-CoA oxidase (hexacosenoyl-CoA) | FAD + hexacosenoyl-CoA -> FADH2 + trans,cis-2,17-hexacosadienoyl-CoA | peroxisome | 1.3.3.6 | ACOX3 or ACOX1 | -
MAR03327: enoyl-CoA hydratase (trans,cis-2,17-hexacosadienoyl-CoA) | H2O + trans,cis-2,17-hexacosadienoyl-CoA -> 3(S)-hydroxy-hexacosenoyl-CoA | peroxisome | 4.2.1.17 | HADHA and EHHADH and ECI1 and ECI2 | -
MAR03328: 3-hydroxyacyl-CoA dehydrogenase (3(S)-hydroxy-hexacosenoyl-CoA) | 3(S)-hydroxy-hexacosenoyl-CoA + NAD+ -> 3-oxo-hexacosenoyl-CoA + H+ + NADH | peroxisome | 1.1.1.35, 1.1.1.211 | ACAA1 and EHHADH and HSD17B4 | -
MAR03329: acetyl-CoA C-acyltransferase (3-oxo-hexacosenoyl-CoA) | 3-oxo-hexacosenoyl-CoA + CoA -> (15Z)-tetracosenoyl-CoA + acetyl-CoA | peroxisome | 2.3.1.16 | ACAA1 and MYO5B | -
MAR03330: acyl-CoA oxidase ((15Z)-tetracosenoyl-CoA) | (15Z)-tetracosenoyl-CoA + FAD -> FADH2 + trans,cis-2,15-tetracosadienoyl-CoA | peroxisome | 1.3.3.6 | ACOX3 or ACOX1 | -
MAR03331: enoyl-CoA hydratase (trans,cis-2,15-tetracosadienoyl-CoA) | H2O + trans,cis-2,15-tetracosadienoyl-CoA -> 3(S)-hydroxy-cis-15-tetracosaenoyl-CoA | peroxisome | 4.2.1.17 | HADHA and EHHADH and ECI1 and ECI2 | -
MAR03332: 3-hydroxyacyl-CoA dehydrogenase (3(S)-hydroxy-cis-15-tetracosaenoyl-CoA) | 3(S)-hydroxy-cis-15-tetracosaenoyl-CoA + NAD+ -> 3-oxo-cis-15-tetracosaenoyl-CoA + H+ + NADH | peroxisome | 1.1.1.35, 1.1.1.211 | ACAA1 and EHHADH and HSD17B4 | -
MAR03333: acetyl-CoA C-acyltransferase (3-oxo-cis-15-tetracosaenoyl-CoA) | 3-oxo-cis-15-tetracosaenoyl-CoA + CoA -> (13Z)-docosenoyl-CoA + acetyl-CoA | peroxisome | 2.3.1.16 | ACAA1 and MYO5B | -
MAR03334: acyl-CoA oxidase ((13Z)-docosenoyl-CoA) | (13Z)-docosenoyl-CoA + FAD -> FADH2 + trans,cis-2,13-docosadienoyl-CoA | peroxisome | 1.3.3.6 | ACOX3 or ACOX1 | -
MAR03335: enoyl-CoA hydratase (trans,cis-2,13-docosadienoyl-CoA) | H2O + trans,cis-2,13-docosadienoyl-CoA -> 3(S)-hydroxy-13-cis-docosenoyl-CoA | peroxisome | 4.2.1.17 | HADHA and EHHADH and ECI1 and ECI2 | -
MAR03336: 3-hydroxyacyl-CoA dehydrogenase (3(S)-hydroxy-13-cis-docosenoyl-CoA) | 3(S)-hydroxy-13-cis-docosenoyl-CoA + NAD+ -> 3-oxo-13cis-docosenoyl-CoA + H+ + NADH | peroxisome | 1.1.1.35, 1.1.1.211 | ACAA1 and EHHADH and HSD17B4 | -